Vitamin B2 metabolism in Ruminiclostridium nov ERR1022440
Subsystem of AGORA2 Ruminiclostridium nov ERR1022440, a genome-scale metabolic model of Ruminiclostridium nov ERR1022440, version 2.01. It holds 9 reactions and 7 genes.

reaction | equation | compartment | EC | gene rule | PMID
DB4PS: 3,4-Dihydroxy-2-butanone-4-phosphate synthase | D-ribulose 5-phosphate(2-) -> 3,4-dihydroxy-2-butanone 4-phosphate + Formate + H+ | cytosol | 4.1.99.12 | ERR1022440.contigs.RAST.CDS.3004 and ERR1022440.contigs.RAST.CDS.3004 | -
RBFSa: riboflavin synthase | 4-(1-D-Ribitylamino)-5-aminouracil + 3,4-dihydroxy-2-butanone 4-phosphate -> 6,7-Dimethyl-8-(1-D-ribityl)lumazine + 2 H2O + phosphate | cytosol | 2.5.1.9 | ERR1022440.contigs.RAST.CDS.3005 | -
RBFSb: riboflavin synthase | 2 6,7-Dimethyl-8-(1-D-ribityl)lumazine -> 4-(1-D-Ribitylamino)-5-aminouracil + Riboflavin | cytosol | 2.5.1.9 | ERR1022440.contigs.RAST.CDS.3003 | -
RBFK: Riboflavin Kinase | ATP + Riboflavin -> ADP + FMN + H+ | cytosol | 2.7.1.26 | ERR1022440.contigs.RAST.CDS.2530 and ERR1022440.contigs.RAST.CDS.2530 | -
FMNAT: FMN Adenylyltransferase | ATP + FMN + H+ -> FAD + Diphosphate | cytosol | 2.7.7.2 | ERR1022440.contigs.RAST.CDS.2530 and ERR1022440.contigs.RAST.CDS.2530 | -
GTPCII: GTP cyclohydrolase II | GTP + 3 H2O -> 2,5-Diamino-6-hydroxy-4-(5-phosphoribosylamino)-pyrimidine + Formate + 2 H+ + Diphosphate | cytosol | 3.5.4.25 | ERR1022440.contigs.RAST.CDS.3004 | -
DHPPDA: diaminohydroxyphosphoribosylaminopyrimidine deaminase | 2,5-Diamino-6-hydroxy-4-(5-phosphoribosylamino)-pyrimidine + H2O + H+ -> 5-Amino-6-(5-phosphoribosylamino)uracil + Ammonium | cytosol | 3.5.4.26 | ERR1022440.contigs.RAST.CDS.3002 and ERR1022440.contigs.RAST.CDS.3002 | -
APRAUR: 5-amino-6-(5-phosphoribosylamino)uracil reductase | 5-Amino-6-(5-phosphoribosylamino)uracil + H+ + NADPH -> 5-Amino-6-(5-phosphoribitylamino)uracil + NADP+ | cytosol | 1.1.1.193 | ERR1022440.contigs.RAST.CDS.3002 | -
GTPDPK: GTP diphosphokinase | ATP + GTP -> AMP + Guanosine 3-diphosphate 5-triphosphate + H+ | cytosol | 2.7.6.5 | ERR1022440.contigs.RAST.CDS.2907 or ERR1022440.contigs.RAST.CDS.1874 | -

Genes: ERR1022440.contigs.RAST.CDS.3002, ERR1022440.contigs.RAST.CDS.3004, ERR1022440.contigs.RAST.CDS.2530, ERR1022440.contigs.RAST.CDS.2907, ERR1022440.contigs.RAST.CDS.1874, ERR1022440.contigs.RAST.CDS.3005, ERR1022440.contigs.RAST.CDS.3003